EMBL GEMs Parapedobacter koreensis Jip14: Reactions with no subsystem
Organism: Parapedobacter koreensis Jip14
18 reactions and 14 genes.

reaction | equation | compartment | EC | gene rule | PMID
ALAD_syn: L-alanine dehydrogenase | H+ + NADH + Ammonium + Pyruvate => L-Alanine + H2O + NAD+ | cytosol | 1.4.1.1 | WP_090604449.1 | -
Growth: Biomass reaction | 0.000215957 10-Formyltetrahydrofolate + 0.497466 L-Alanine + 0.000215957 S-Adenosyl-L-methionine + 0.286451 L-Arginine + 0.233442 L-Asparagine + 0.233442 L-Aspartate + 52.4155 ATP + 0.00504062 Calcium + 0.00504062 Chloride + 0.000557809 CoA + 9.68419e-05 Co2+ + 0.129292 CTP + 0.000686609 Cu2+ + 0.0886878 L-Cysteine + 0.0253397 DATP + 0.0261638 DCTP + 0.0261638 DGTP + 0.0253397 DTTP + 0.000215957 FAD + 0.00650293 Fe2+ + 0.00756142 Fe3+ + 0.254849 L-Glutamine + 0.254849 L-Glutamate + 0.59329 Glycine + 0.208303 GTP + 47.0666 H2O + 0.0917461 L-Histidine + 0.281354 L-Isoleucine + 0.189029 Potassium + 0.436303 L-Leucine + 0.332324 L-Lysine + 0.148832 L-Methionine + 0.00840103 Magnesium + 0.000215957 5,10-Methylenetetrahydrofolate + 0.000669178 Mn2+ + 9.68419e-05 Menaquinol 8 + 0.00177318 NAD+ + 0.000432883 NADP+ + 0.179414 L-Phenylalanine + 0.214074 L-Proline + 0.000215957 Pyridoxal 5'-phosphate + 0.000215957 Riboflavin + 0.208977 L-Serine + 0.004201 Sulfate + 0.000215957 5,6,7,8-Tetrahydrofolate + 0.000215957 Thiamine diphosphate + 0.245675 L-Threonine + 0.0550478 L-Tryptophan + 0.133541 L-Tyrosine + 0.0968419 Undecaprenyl-diphospho-N-acetylmuramoyl-(N-acetylglucosamine)-L-ala-D-glu-meso-2,6-diaminopimeloyl-D-ala-D-ala + 0.139553 UTP + 0.409798 L-Valine + 0.000330231 Zinc => 52.2462 ADP + 52.2462 H+ + 52.242 Phosphate + 0.749462 Diphosphate | cytosol | - | - | -
ALCD3: Alcohol dehydrogenase (propanol) | NAD+ + 1-Propanol <=> H+ + NADH + Propanal | cytosol | 1.1.1.202 | WP_090606992.1 | -
ASR2: Arsenate reductase (thioredoxin) | Arsenate + Reduced thioredoxin => Arsenite + H2O + Oxidized thioredoxin | cytosol | 1.20.4.4 | WP_090602004.1 | -
CYSS2 | O-Acetyl-L-serine + Thiosulfate => Acetate + S-Sulfo-L-cysteine | cytosol | 2.5.1.47 | WP_090604583.1 | -
CYSTAi: Cysteine transaminase irreversible | L-Glutamate + Mercaptopyruvate => 2-Oxoglutarate + L-Cysteine | cytosol | 2.6.1.3 | - | -
CYSTS_2: Cystathionine b synthase | L-Homocysteine + L-Serine => H2O + L Cystathionine | cytosol | - | - | -
CYSTGL_1: Cystathionine g lyase | H2O + L Cystathionine => 2-Oxobutanoate + L-Cysteine + Ammonium | cytosol | - | WP_090603139.1 | -
ECOAH5_2: 3 hydroxyacyl CoA dehydratase  3 hydroxydodecanoyl CoA | (S)-3-Hydroxydodecanoyl-CoA <=> H2O + Trans Dodec 2 enoyl CoA | cytosol | - | - | -
GTHPe_1: Glutathione peroxidase | Oxidized glutathione + 2 H2O <=> 2 Reduced glutathione + Hydrogen peroxide | extracellular space | - | WP_090606832.1 | -
HACD1_2: 3 hydroxyacyl CoA dehydrogenase  acetoacetyl CoA | Acetoacetyl-CoA + H+ + NADH <=> NAD+ + S 3 Hydroxybutyryl CoA | cytosol | - | WP_090605331.1 or WP_090607146.1 | -
ECOAH1_2: 3 hydroxyacyl CoA dehydratase  3 hydroxybutanoyl CoA | S 3 Hydroxybutyryl CoA <=> Crotonoyl-CoA + H2O | cytosol | - | - | -
ICH: IMP cyclohydrolase | 5-Formamido-1-(5-phospho-D-ribosyl)imidazole-4-carboxamide => H2O + IMP | cytosol | 3.5.4.10 | WP_090605319.1 | -
KAT2: 3-ketoacyl-CoA thiolase | 3-Oxohexanoyl-CoA + CoA => Acetyl-CoA + Butanoyl-CoA | cytosol | 2.3.1.9 | WP_090604112.1 | -
MMSAD1_1: Methylmalonate semialdehyde dehydrogenase | CoA + NAD+ + 2R 2 Methyl 3 oxopropanoate => CO2 + NADH + Propanoyl-CoA | cytosol | - | WP_090604339.1 | -
PGK_1: Phosphoglycerate kinase | 3-Phospho-D-glyceroyl phosphate + ADP <=> 3-Phospho-D-glycerate + ATP | cytosol | - | WP_090606963.1 | -
PGM_1: Phosphoglycerate mutase | 3-Phospho-D-glycerate <=> D-Glycerate 2-phosphate | cytosol | 5.4.2.12 | WP_090603125.1 | -
XYLI2i: Xylose isomerase | D-Fructose => D-Glucose | cytosol | 5.3.1.5 | WP_090604097.1 | -